# Lysine degradation - Anaplasma marginale Dawn
KEGG pathway amw00310
Organism: Anaplasma marginale Dawn (Prokaryotes > Bacteria > Alphaproteobacteria > Anaplasma)
The steps and any description are KEGG's general ones. This genome's genes are matched to them by orthology.
Class: Metabolism > Amino acid metabolism

[Reactions]
[Dihydrolipoyllysine-residue succinyltransferase] S-glutaryldihydrolipoyllysine => Glutaryl-CoA. Glutaryl-CoA + Enzyme N6-(dihydrolipoyl)lysine <=> CoA + [Dihydrolipoyllysine-residue succinyltransferase] S-glutaryldihydrolipoyllysine (R02571, EC 2.3.1.61). Catalysed by 2-oxoglutarate dehydrogenase E2 component (dihydrolipoamide succinyltransferase): U370_04085.
Enzyme N6-(dihydrolipoyl)lysine => Enzyme N6-(lipoyl)lysine. Enzyme N6-(dihydrolipoyl)lysine + NAD+ <=> Enzyme N6-(lipoyl)lysine + NADH + H+ (R07618, EC 1.8.1.4). Catalysed by dihydrolipoyl dehydrogenase: U370_02975.
